Betalain biosynthesis in Yersinia pestis CO92
Subsystem of Path2Models BMID000000141394, a genome-scale metabolic model of Yersinia pestis CO92. It holds 1 reaction and 1 gene.
The model assigns no subsystems; reactions are grouped by the KEGG pathway of their KEGG reaction, so a group may be only a fragment of its pathway. Arrows are two-way because the pipeline did not curate directions.

- H(+) + L-dopa zwitterion <=> CO(2) + dopamine in the intracellular. 3,4-Dihydroxy-L-phenylalanine carboxy-lyase (EC 4.1.1.25, 4.1.1.28), encoded by YPO_RS06975 [YPO1193]. KEGG R02080.